B_producta (DriesClose/Validation-PaRMMoSaHN), a genome-scale metabolic model of an organism or community that the file does not name: subsystems with one or two reactions (part 4 of 4)

1. 3-phosphonopyruvate carboxy-lyase, EC 4.1.1.82
   2 H+ + 3-Phosphonopyruvate => CO2 + Phosphonoacetaldehyde  (cytosol)
Subsystem: PWY-8067

1. O3-Acetyl-L-serine acetate-lyase (adding 3,4-dihydroxypyridin-1-yl), EC 2.5.1.52
   O-Acetyl-L-serine + 3,4-Dihydroxypyridine <=> 2 H+ + Acetate + 3-(3,4-Dihydroxypyridin-1-yl)-L-alanine  (cytosol)
   Genes: OCPOBL_12690 or OCPOBL_17440
Subsystem: mimosine biosynthesis

1. (2-Aminoethyl)phosphonate:pyruvate aminotransferase, EC 2.6.1.37
   Pyruvate + Ciliatine <=> L-Alanine + Phosphonoacetaldehyde  (cytosol)
   Genes: OCPOBL_18515
Subsystem: 2-aminoethylphosphonate degradation II

1. N2-succinyl-L-ornithine:2-oxoglutarate 5-aminotransferase, EC 2.6.1.81
   2-Oxoglutarate + N2-Succinyl-L-ornithine <=> L-Glutamate + N-Succinyl-L-glutamate 5-semialdehyde  (cytosol)
   Genes: OCPOBL_27425
2. N-succinyl-L-glutamate 5-semialdehyde:NAD+ oxidoreductase, EC 1.2.1.71
   H2O + NAD + N-Succinyl-L-glutamate 5-semialdehyde <=> 2 H+ + NADH + N-Succinyl-L-glutamate  (cytosol)
   Genes: OCPOBL_13455
Subsystem: L-arginine degradation II (AST pathway)

1. 3-D-Glucuronosyl-N2,6-disulfo-beta-D-glucosamine glucuronohydrolase, EC 3.2.1.56
   H2O + 3-D-Glucuronosyl-N2,6-disulfo-beta-D-glucosamine => Glucuronate + N2,6-Disulfo-D-glucosamine  (cytosol)
   Genes: OCPOBL_15295
2. 3-D-Glucuronosyl-N2,6-disulfo-beta-D-glucosamine glucuronohydrolase, EC 3.2.1.56
   H2O + 3-D-Glucuronosyl-N2,6-disulfo-beta-D-glucosamine => N2,6-Disulfo-D-glucosamine + beta-D-Glucuronic acid  (cytosol)
   Genes: OCPOBL_15295
Subsystem: heparin degradation

1. 3-D-Glucuronosyl-N2,6-disulfo-beta-D-glucosamine glucuronohydrolase, EC 3.2.1.56
   H2O + 3-D-Glucuronosyl-N2,6-disulfo-beta-D-glucosamine => Glucuronate + N2,6-Disulfo-D-glucosamine  (cytosol)
   Genes: OCPOBL_15295
2. 3-D-Glucuronosyl-N2,6-disulfo-beta-D-glucosamine glucuronohydrolase, EC 3.2.1.56
   H2O + 3-D-Glucuronosyl-N2,6-disulfo-beta-D-glucosamine => N2,6-Disulfo-D-glucosamine + beta-D-Glucuronic acid  (cytosol)
   Genes: OCPOBL_15295
Subsystem: heparan sulfate degradation

1. UDP-2-acetamido-4-amino-2,4,6-trideoxyglucose:2-oxoglutarate aminotransferase, EC 2.6.1.34, 2.6.1.91
   2-Oxoglutarate + UDP-2-acetamido-4-amino-2,4,6-trideoxyglucose <=> L-Glutamate + UDP-2-acetamido-4-dehydro-2,6-dideoxyglucose  (cytosol)
   Genes: OCPOBL_01240
Subsystem: UDP-N,N'-diacetylbacillosamine biosynthesis

1. UDP-2-acetamido-4-amino-2,4,6-trideoxyglucose:2-oxoglutarate aminotransferase, EC 2.6.1.34, 2.6.1.91
   2-Oxoglutarate + UDP-2-acetamido-4-amino-2,4,6-trideoxyglucose <=> L-Glutamate + UDP-2-acetamido-4-dehydro-2,6-dideoxyglucose  (cytosol)
   Genes: OCPOBL_01240
Subsystem: CMP-diacetamido-8-epilegionaminic acid biosynthesis

1. Coenzyme B:coenzyme M:methanophenazine oxidoreductase, EC 1.8.98.1
   H+ + CoM-S-S-CoB + Dihydromethanophenazine => CoM + HTP + Methanophenazine  (cytosol)
   Genes: OCPOBL_23125 and OCPOBL_23135
2. Coenzyme B:coenzyme M:methanophenazine oxidoreductase (chemiosmosis), EC 1.8.98.1
   3 H+ [cytosol] + CoM-S-S-CoB [cytosol] + Dihydromethanophenazine [cytosol] <=> CoM [cytosol] + HTP [cytosol] + Methanophenazine [cytosol] + 2 H+ [extracellular space]
   Genes: OCPOBL_23125 and OCPOBL_23135
Subsystem: coenzyme B/coenzyme M regeneration I (methanophenazine-dependent)

1. 6-Oxohexanoate:NADP oxidoreductase, EC 1.2.1.4
   H2O + NADP + 6-Oxohexanoate <=> 2 H+ + NADPH + Adipate  (cytosol)
   Genes: OCPOBL_13455
Subsystem: nylon-6 oligomer degradation

1. 4-(hydroxymethyl)benzenesulfonate:NAD+ oxidoreductase, EC 1.1.1.257
   NAD + 4-Sulfobenzyl alcohol <=> H+ + NADH + 4-Sulfobenzaldehyde  (cytosol)
   Genes: OCPOBL_13455
2. 4-formylbenzenesulfonate:NAD+ oxidoreductase, EC 1.2.1.62
   H2O + NAD + 4-Sulfobenzaldehyde <=> 2 H+ + NADH + 4-Sulfobenzoate  (cytosol)
   Genes: OCPOBL_03325
Subsystem: 4-toluenesulfonate degradation I

1. rxn03762, EC 2.5.1.66
   L-Arginine + Glyceraldehyde3-phosphate => Phosphate + H+ + L-N2-(2-Carboxyethyl)arginine  (cytosol)
   Genes: OCPOBL_03995 or OCPOBL_27655
Subsystem: clavulanate biosynthesis

1. 4-amino-4-deoxychorismate pyruvate-lyase, EC 4.1.3.38
   ADC => H+ + Pyruvate + ABEE  (cytosol)
   Genes: OCPOBL_04580
Subsystem: 4-aminobenzoate biosynthesis II

1. Benzylsuccinate fumarate-lyase, EC 4.1.99.11
   Fumarate + Toluol => Benzylsuccinate  (cytosol)
   Genes: OCPOBL_06600
2. (R)-benzylsuccinyl-CoA:electron transfer flavoprotein oxidoreductase, EC 1.3.8.3
   H+ + Benzylsuccinyl-CoA + Electron-transferring flavoprotein => E-Phenylitaconyl-CoA + Reduced electron-transferring flavoprotein  (cytosol)
   Genes: OCPOBL_18970
Subsystem: toluene degradation to benzoyl-CoA (anaerobic)

1. D-glycero-beta-D-manno-heptose-7-phosphate aldose-ketose-isomerase, EC 5.3.1.28
   Sedoheptulose7-phosphate <=> D-Glycero-D-manno-heptose7-phosphate  (cytosol)
   Genes: OCPOBL_14955
Subsystem: ADP-L-glycero-beta-D-manno-heptose biosynthesis

1. D-glycero-beta-D-manno-heptose-7-phosphate aldose-ketose-isomerase, EC 5.3.1.28
   Sedoheptulose7-phosphate <=> D-Glycero-D-manno-heptose7-phosphate  (cytosol)
   Genes: OCPOBL_14955
Subsystem: GDP-D-glycero-alpha-D-manno-heptose biosynthesis

1. taurine:pyruvate aminotransferase, EC 2.6.1.77
   Pyruvate + Taurine <=> L-Alanine + Sulfoacetaldehyde  (cytosol)
   Genes: OCPOBL_27425
Subsystem: taurine degradation I

1. vanillin:NAD oxidoreductase, EC 1.2.1.67
   H2O + NAD + Vanillin => 2 H+ + NADH + Vanillate  (cytosol)
   Genes: OCPOBL_13455
2. Vanillin: NAD oxidoreductase (34dhbald), EC 1.2.1.67
   H2O + NAD + Protocatechualdehyde <=> H+ + NADH + Protocatechuate  (cytosol)
   Genes: OCPOBL_13455
Subsystem: vanillin and vanillate degradation I

1. vanillin:NAD oxidoreductase, EC 1.2.1.67
   H2O + NAD + Vanillin => 2 H+ + NADH + Vanillate  (cytosol)
   Genes: OCPOBL_13455
2. Vanillin: NAD oxidoreductase (34dhbald), EC 1.2.1.67
   H2O + NAD + Protocatechualdehyde <=> H+ + NADH + Protocatechuate  (cytosol)
   Genes: OCPOBL_13455
Subsystem: vanillin and vanillate degradation II

1. mycothiol:NAD+ oxidoreductase, EC 1.8.1.15
   NAD + 2 Mycothiol <=> H+ + NADH + Mycothione  (cytosol)
   Genes: OCPOBL_27255
2. mycothiol:NADP+ oxidoreductase, EC 1.8.1.15
   NADP + 2 Mycothiol <=> H+ + NADPH + Mycothione  (cytosol)
   Genes: OCPOBL_27255
Subsystem: mycothiol oxidation

1. (R)-2-hydroxyacid:NAD+ oxidoreductase, EC 1.1.1.337
   NAD + (2R)-3-Sulfolactate <=> H+ + NADH + 3-Sulfopyruvate  (cytosol)
   Genes: OCPOBL_11425
2. sulfopyruvate carboxy-lyase, EC 4.1.1.79
   H+ + 3-Sulfopyruvate => CO2 + Sulfoacetaldehyde  (cytosol)
   Genes: OCPOBL_03995 or OCPOBL_27655
Subsystem: coenzyme M biosynthesis I

1. (+)-trans-carveol: NAD+ oxidoreductase, EC 1.1.1.275
   NAD + (+)-trans-Carveol <=> H+ + NADH + Carvol  (cytosol)
   Genes: OCPOBL_03325
Subsystem: (4S)-carvone biosynthesis

1. adenosylcobyric acid:(R)-1-aminopropan-2-yl phosphate ligase, EC 6.3.1.10
   ATP + Adenosylcobyric acid + (R)-1-Aminopropan-2-yl phosphate => Phosphate + H+ + ADP + Adenosyl cobinamide phosphate  (cytosol)
   Genes: OCPOBL_05685
2. adenosylcobyric acid:(R)-1-aminopropan-2-ol ligase (ADP-forming), EC 6.3.1.10
   ATP + 1-Aminopropan-2-ol + Adenosylcobyric acid => Phosphate + H+ + ADP + Adenosyl cobinamide  (cytosol)
   Genes: OCPOBL_05685
Subsystem: adenosylcobinamideGDP salvage from cobinamide II

1. L-threonine-O-3-phosphate carboxy-lyase, EC 4.1.1.81
   H+ + L-Threonine phosphate => CO2 + (R)-1-Aminopropan-2-yl phosphate  (cytosol)
   Genes: OCPOBL_05690 or OCPOBL_25730
Subsystem: aminopropanol phosphate biosynthesis I

1. vestitone:NADP+ oxidoreductase, EC 1.3.1.45
   H+ + NADPH + 2'-Hydroformononetin <=> NADP + Vestitone  (cytosol)
   Genes: OCPOBL_17515
2. ferreirin:NADP+ oxidoreductase, EC 1.3.1.45
   H+ + NADPH + Dehydroferreirin <=> NADP + Ferreirin  (cytosol)
   Genes: OCPOBL_17515
Subsystem: (-)-medicarpin biosynthesis

1. vestitone:NADP+ oxidoreductase, EC 1.3.1.45
   H+ + NADPH + 2'-Hydroformononetin <=> NADP + Vestitone  (cytosol)
   Genes: OCPOBL_17515
2. ferreirin:NADP+ oxidoreductase, EC 1.3.1.45
   H+ + NADPH + Dehydroferreirin <=> NADP + Ferreirin  (cytosol)
   Genes: OCPOBL_17515
Subsystem: (-)-maackiain biosynthesis

1. L-2,4-diaminobutyrate:2-oxoglutarate 4-aminotransferase, EC 2.6.1.76
   L-Glutamate + L-Aspartate4-semialdehyde <=> 2-Oxoglutarate + L-2,4-Diaminobutyrate  (cytosol)
   Genes: OCPOBL_27425
Subsystem: pyoverdine I biosynthesis

1. L-2,4-diaminobutyrate:2-oxoglutarate 4-aminotransferase, EC 2.6.1.76
   L-Glutamate + L-Aspartate4-semialdehyde <=> 2-Oxoglutarate + L-2,4-Diaminobutyrate  (cytosol)
   Genes: OCPOBL_27425
Subsystem: rhizobactin 1021 biosynthesis

1. L-2,4-diaminobutyrate:2-oxoglutarate 4-aminotransferase, EC 2.6.1.76
   L-Glutamate + L-Aspartate4-semialdehyde <=> 2-Oxoglutarate + L-2,4-Diaminobutyrate  (cytosol)
   Genes: OCPOBL_27425
Subsystem: ectoine degradation

1. L-2,4-diaminobutyrate:2-oxoglutarate 4-aminotransferase, EC 2.6.1.76
   L-Glutamate + L-Aspartate4-semialdehyde <=> 2-Oxoglutarate + L-2,4-Diaminobutyrate  (cytosol)
   Genes: OCPOBL_27425
Subsystem: baumannoferrin biosynthesis

1. sulfoacetaldehyde:NAD+ oxidoreductase, EC 1.2.1.73
   H2O + NAD + Sulfoacetaldehyde <=> 2 H+ + NADH + Sulfoacetate  (cytosol)
   Genes: OCPOBL_13455
Subsystem: sulfoacetaldehyde degradation II

1. S-(hydroxymethyl)glutathione dehydrogenase, EC 1.1.1.284
   NAD + S-(Hydroxymethyl)glutathione => H+ + NADH + S-Formylglutathione  (cytosol)
   Genes: OCPOBL_24200
2. S-(hydroxymethyl)glutathione:NADP+ oxidoreductase, EC 1.1.1.284
   NADP + S-(Hydroxymethyl)glutathione => H+ + NADPH + S-Formylglutathione  (cytosol)
   Genes: OCPOBL_24200
Subsystem: formaldehyde oxidation II (glutathione-dependent)

1. S-(hydroxymethyl)glutathione dehydrogenase, EC 1.1.1.284
   NAD + S-(Hydroxymethyl)glutathione => H+ + NADH + S-Formylglutathione  (cytosol)
   Genes: OCPOBL_24200
2. S-(hydroxymethyl)glutathione:NADP+ oxidoreductase, EC 1.1.1.284
   NADP + S-(Hydroxymethyl)glutathione => H+ + NADPH + S-Formylglutathione  (cytosol)
   Genes: OCPOBL_24200
Subsystem: protein S-nitrosylation and denitrosylation

1. glutamate putrescine ligase, EC 6.3.1.11
   ATP + L-Glutamate + Putrescine => Phosphate + H+ + ADP + gamma-L-Glutamylputrescine  (cytosol)
   Genes: OCPOBL_18755
Subsystem: putrescine degradation II

1. Pyridoxal 5-phosphate synthase, EC 4.3.3.6
   L-Glutamine + Glyceraldehyde3-phosphate + D-Ribulose5-phosphate => 3 H2O + Phosphate + H+ + L-Glutamate + Pyridoxal phosphate  (cytosol)
   Genes: OCPOBL_15645 and OCPOBL_15650
Subsystem: pyridoxal 5'-phosphate biosynthesis II

1. Acetyl-CoA carbon-dioxide ligase, EC 2.1.3.15
   Acetyl-CoA + carboxybiotin => Malonyl-CoA + BIOT  (cytosol)
   Genes: OCPOBL_03350
2. Acetyl-CoA:carbon-dioxide ligase (ADP-forming), EC 2.1.3.15
   Acetyl-CoA + Carboxybiotin-carboxyl-carrier protein => Malonyl-CoA + Holo-[carboxylase]  (cytosol)
   Genes: OCPOBL_03350
Subsystem: candicidin biosynthesis

1. Malonyl-CoA:[acyl-carrier-protein] S-malonyltransferase, EC 2.3.1.39
   Malonyl-CoA + ACP => CoA + Malonyl-acyl-carrierprotein-  (cytosol)
   Genes: OCPOBL_03320 or OCPOBL_08960 or OCPOBL_15085 or OCPOBL_27065
Subsystem: mycobactin biosynthesis

1. Malonyl-CoA:[acyl-carrier-protein] S-malonyltransferase, EC 2.3.1.39
   Malonyl-CoA + ACP => CoA + Malonyl-acyl-carrierprotein-  (cytosol)
   Genes: OCPOBL_03320 or OCPOBL_08960 or OCPOBL_15085 or OCPOBL_27065
Subsystem: fatty acid biosynthesis (plant mitochondria)

1. Malonyl-CoA:[acyl-carrier-protein] S-malonyltransferase, EC 2.3.1.39
   Malonyl-CoA + ACP => CoA + Malonyl-acyl-carrierprotein-  (cytosol)
   Genes: OCPOBL_03320 or OCPOBL_08960 or OCPOBL_15085 or OCPOBL_27065
Subsystem: mupirocin biosynthesis

1. Malonyl-CoA:[acyl-carrier-protein] S-malonyltransferase, EC 2.3.1.39
   Malonyl-CoA + ACP => CoA + Malonyl-acyl-carrierprotein-  (cytosol)
   Genes: OCPOBL_03320 or OCPOBL_08960 or OCPOBL_15085 or OCPOBL_27065
Subsystem: bryostatin biosynthesis

1. Malonyl-CoA:[acyl-carrier-protein] S-malonyltransferase, EC 2.3.1.39
   Malonyl-CoA + ACP => CoA + Malonyl-acyl-carrierprotein-  (cytosol)
   Genes: OCPOBL_03320 or OCPOBL_08960 or OCPOBL_15085 or OCPOBL_27065
Subsystem: pederin biosynthesis

1. Malonyl-CoA:[acyl-carrier-protein] S-malonyltransferase, EC 2.3.1.39
   Malonyl-CoA + ACP => CoA + Malonyl-acyl-carrierprotein-  (cytosol)
   Genes: OCPOBL_03320 or OCPOBL_08960 or OCPOBL_15085 or OCPOBL_27065
Subsystem: PWY-8438

1. L-Glutamate:ferredoxin oxidoreductase (transaminating), EC 1.4.7.1
   2 H+ + 2-Oxoglutarate + L-Glutamine + 2 Reducedferredoxin => 2 L-Glutamate + 2 Oxidizedferredoxin  (cytosol)
   Genes: OCPOBL_18780
Subsystem: L-glutamate biosynthesis V

1. Hydrogen:NAD+ oxidoreductase, EC 1.12.1.2
   NAD + H2 <=> H+ + NADH  (cytosol)
   Genes: OCPOBL_04045 or OCPOBL_04300
Subsystem: hydrogen oxidation II (aerobic, NAD)

1. Hydrogen:NAD+ oxidoreductase, EC 1.12.1.2
   NAD + H2 <=> H+ + NADH  (cytosol)
   Genes: OCPOBL_04045 or OCPOBL_04300
Subsystem: hydrogen production II

1. pyruvate ferredoxin oxidoreductase, EC 1.2.7.1, 1.2.7.2
   H+ + CO2 + Acetyl-CoA + 2 Reducedferredoxin <=> Pyruvate + CoA + 2 Oxidizedferredoxin  (cytosol)
   Genes: OCPOBL_25175
Subsystem: PYR-ACCOA-FROX

1. 2-oxobutanoate:ferredoxin 2-oxidoreductase (CoA-propionylating), EC 1.2.7.1, 1.2.7.2
   CoA + 2-Oxobutyrate + 2 Oxidizedferredoxin => H+ + CO2 + Propionyl-CoA + 2 Reducedferredoxin  (cytosol)
   Genes: (OCPOBL_00450 or OCPOBL_19105 or OCPOBL_25175 or OCPOBL_28265) and (OCPOBL_00455 or OCPOBL_19100) and (OCPOBL_03960 or OCPOBL_11025 or OCPOBL_18810 or OCPOBL_26950) and OCPOBL_28275
Subsystem: 2-oxobutanoate degradation II

1. Rubredoxin:NAD+ oxidoreductase, EC 1.18.1.3
   H+ + NAD + 2 Reduced rubredoxin <=> NADH + 2 Oxidized rubredoxin  (cytosol)
   Genes: OCPOBL_24070
2. Ferredoxin:NAD oxidoreductase, EC 1.18.1.3
   H+ + NAD + 2 Reducedferredoxin => NADH + 2 Oxidizedferredoxin  (cytosol)
   Genes: OCPOBL_24070
Subsystem: FD-NADH-OXIDO

1. NADH:ubiquinone oxidoreductase, EC 1.6.5.9
   H+ + NADH + Q => NAD + QH2  (cytosol)
   Genes: (OCPOBL_04045 or OCPOBL_04300) and OCPOBL_06230
Subsystem: NADH to cytochrome bd oxidase electron transfer I

1. NADH:ubiquinone oxidoreductase, EC 1.6.5.9
   H+ + NADH + Q => NAD + QH2  (cytosol)
   Genes: (OCPOBL_04045 or OCPOBL_04300) and OCPOBL_06230
Subsystem: NADH to cytochrome bo oxidase electron transfer I

1. NADH:ubiquinone oxidoreductase, EC 1.6.5.9
   H+ + NADH + Q => NAD + QH2  (cytosol)
   Genes: (OCPOBL_04045 or OCPOBL_04300) and OCPOBL_06230
2. DPNH-coenzyme Q reductase, EC 1.6.5.9
   H+ + NADH + Ubiquinone-8 => NAD + Ubiquinol-8  (cytosol)
   Genes: (OCPOBL_04045 or OCPOBL_04300) and OCPOBL_06230
Subsystem: NADH to cytochrome bo oxidase electron transfer II

1. NADH:ubiquinone oxidoreductase, EC 1.6.5.9
   H+ + NADH + Q => NAD + QH2  (cytosol)
   Genes: (OCPOBL_04045 or OCPOBL_04300) and OCPOBL_06230
2. DPNH-coenzyme Q reductase, EC 1.6.5.9
   H+ + NADH + Ubiquinone-8 => NAD + Ubiquinol-8  (cytosol)
   Genes: (OCPOBL_04045 or OCPOBL_04300) and OCPOBL_06230
Subsystem: NADH to cytochrome bd oxidase electron transfer II

1. NADH:ubiquinone oxidoreductase, EC 1.6.5.9
   H+ + NADH + Q => NAD + QH2  (cytosol)
   Genes: (OCPOBL_04045 or OCPOBL_04300) and OCPOBL_06230
2. DPNH-coenzyme Q reductase, EC 1.6.5.9
   H+ + NADH + Ubiquinone-8 => NAD + Ubiquinol-8  (cytosol)
   Genes: (OCPOBL_04045 or OCPOBL_04300) and OCPOBL_06230
Subsystem: nitrate reduction VIIIb (dissimilatory)

1. NADH:ubiquinone oxidoreductase, EC 1.6.5.9
   H+ + NADH + Q => NAD + QH2  (cytosol)
   Genes: (OCPOBL_04045 or OCPOBL_04300) and OCPOBL_06230
Subsystem: Fe(II) oxidation

1. NADH:ubiquinone oxidoreductase, EC 1.6.5.9
   H+ + NADH + Q => NAD + QH2  (cytosol)
   Genes: (OCPOBL_04045 or OCPOBL_04300) and OCPOBL_06230
2. DPNH-coenzyme Q reductase, EC 1.6.5.9
   H+ + NADH + Ubiquinone-8 => NAD + Ubiquinol-8  (cytosol)
   Genes: (OCPOBL_04045 or OCPOBL_04300) and OCPOBL_06230
Subsystem: menaquinol-4 biosynthesis II

1. Cyclomaltodextrin dextrin-hydrolase (decyclizing), EC 3.2.1.54, 3.2.1.12, 3.2.1.13
   H2O + Cyclomaltodextrin <=> Maltodextrin  (cytosol)
   Genes: OCPOBL_27615
Subsystem: starch degradation IV

1. UDP-N-acetyl-D-glucosamine:O-glycosyl-glycoprotein (N-acetyl-D-glucosamine to N-acetyl-D-galactosaminyl-R) beta-1,3-N-acetyl-D-glucosaminyltransferase, EC 2.4.1.147
   UDP-N-acetylglucosamine + N-Acetyl-D-galactosaminyl-R <=> UDP + N-Acetyl-beta-D-glucosaminyl-1,3-N-acetyl-D-galactosaminyl-R  (cytosol)
   Genes: OCPOBL_14310
Subsystem: mucin core 3 and core 4 O-glycosylation

1. Diphthine:ammonia ligase (ADP-forming), EC 6.3.1.14, 6.3.2.22
   NH3 + ATP + Diphthine => Phosphate + H+ + ADP + Diphthamide  (cytosol)
   Genes: OCPOBL_08300
Subsystem: diphthamide biosynthesis I (archaea)

1. Diphthine:ammonia ligase (ADP-forming), EC 6.3.1.14, 6.3.2.22
   NH3 + ATP + Diphthine => Phosphate + H+ + ADP + Diphthamide  (cytosol)
   Genes: OCPOBL_08300
Subsystem: diphthamide biosynthesis II (eukaryotes)

1. tRNA-guanine:queuine tRNA-ribosyltransferase, EC 2.4.2.29
   Base Q + tRNA guanine <=> H+ + Guanine + tRNA queuine  (cytosol)
   Genes: OCPOBL_03935
Subsystem: queuosine biosynthesis

1. tRNA-guanine:queuine tRNA-ribosyltransferase, EC 2.4.2.29
   Base Q + tRNA guanine <=> H+ + Guanine + tRNA queuine  (cytosol)
   Genes: OCPOBL_03935
Subsystem: queuosine biosynthesis III (queuosine salvage)

1. Aminoacyl-tRNA aminoacylhydrolase, EC 3.1.1.29
   H2O + N-Substituted aminoacyl-tRNA <=> H+ + tRNA + N-Substituted amino acid  (cytosol)
   Genes: OCPOBL_17805
Subsystem: L-cysteine biosynthesis II (tRNA-dependent)

1. rxn06655, EC 1.1.1.170
   3 H+ + 3 O2 + 3 NADPH + Methostenol => 4 H2O + CO2 + 3 NADP + Lathosterol  (cytosol)
   Genes: OCPOBL_06040
Subsystem: cholesterol biosynthesis (plants, early side-chain reductase)

1. rxn06655, EC 1.1.1.170
   3 H+ + 3 O2 + 3 NADPH + Methostenol => 4 H2O + CO2 + 3 NADP + Lathosterol  (cytosol)
   Genes: OCPOBL_06040
Subsystem: sterol biosynthesis (methylotrophs)

1. rxn06655, EC 1.1.1.170
   3 H+ + 3 O2 + 3 NADPH + Methostenol => 4 H2O + CO2 + 3 NADP + Lathosterol  (cytosol)
   Genes: OCPOBL_06040
Subsystem: cholesterol biosynthesis (algae, late side-chain reductase)

1. rxn06700, EC 2.4.1.241
   UDP-galactose + MGDG <=> UDP + DGDG  (cytosol)
   Genes: OCPOBL_04270
Subsystem: galactolipid biosynthesis I

1. rxn06700, EC 2.4.1.241
   UDP-galactose + MGDG <=> UDP + DGDG  (cytosol)
   Genes: OCPOBL_04270
Subsystem: galactolipid biosynthesis II

1. rxn06700, EC 2.4.1.241
   UDP-galactose + MGDG <=> UDP + DGDG  (cytosol)
   Genes: OCPOBL_04270
Subsystem: gala-series glycosphingolipids biosynthesis

1. Phospholipid:1,2-diacyl-sn-glycerol O-acyltransferase, EC 2.3.1.158
   1,2-Diacyl-sn-glycerol + Phospholipid <=> Triglyceride + Lysophospholipid  (cytosol)
   Genes: OCPOBL_09765
Subsystem: phospholipid remodeling (phosphatidylcholine, yeast)

1. Phospholipid:1,2-diacyl-sn-glycerol O-acyltransferase, EC 2.3.1.158
   1,2-Diacyl-sn-glycerol + Phospholipid <=> Triglyceride + Lysophospholipid  (cytosol)
   Genes: OCPOBL_09765
Subsystem: diacylglycerol and triacylglycerol biosynthesis

1. carbon monoxide dehydrogenase/acetyl-CoA synthase (CODH/ACS), EC 2.3.1.169
   H+ + Acetyl-CoA + H4MPT => CoA + CO + 5-Methyl-H4MPT  (cytosol)
   Genes: OCPOBL_05540 or OCPOBL_06090 or OCPOBL_06965 or OCPOBL_05550
2. carbon-monoxide,water:ferredoxin oxidoreductase, EC 1.2.7.4
   H2O + 2 Oxidizedferredoxin + CO <=> 3 H+ + CO2 + 2 Reducedferredoxin  (cytosol)
   Genes: OCPOBL_05540 or OCPOBL_06090 or OCPOBL_06965
Subsystem: hydrogen production VI

1. acyl-CoA:malonyl-CoA C-acyltransferase (decarboxylating, oxoacyl- and enoyl-reducing, thioester-hydrolysing), EC 2.3.1.161
   18 H+ + 11 NADPH + S-Adenosyl-L-methionine + Acetyl-CoA + 8 Malonyl-CoA => 6 H2O + 8 CO2 + 11 NADP + S-Adenosyl-homocysteine + 9 CoA + Dihydromonacolin L  (cytosol)
   Genes: OCPOBL_06040
Subsystem: lovastatin biosynthesis

1. rxn07474, EC 2.6.1.92, 2.6.1.87
   L-Glutamate + UDP-L-Ara4O <=> 2-Oxoglutarate + UDP-L-Ara4N  (cytosol)
   Genes: OCPOBL_00940 or OCPOBL_01780
Subsystem: polymyxin resistance

1. L-galactose:NAD+ 1-oxidoreductase, EC 1.1.1.316
   NAD + L-Galactose <=> H+ + NADH + L-Galactono-1,4-lactone  (cytosol)
   Genes: OCPOBL_02700
Subsystem: L-ascorbate biosynthesis I (L-galactose pathway)

1. 1,4-alpha-glucan branching enzyme (glycogen -> bglycogen), EC 2.4.1.18
   branching glycogen => Glycogen  (cytosol)
   Genes: OCPOBL_04075 or OCPOBL_17910
2. 1,4-alpha-glucan branching enzyme, EC 2.4.1.18
   Amylose <=> Glycogen  (cytosol)
   Genes: OCPOBL_04075 or OCPOBL_17910
Subsystem: glycogen biosynthesis II (from UDP-D-Glucose)

1. ATP:(R)-glycerate 2-phosphotransferase, EC 2.7.1.31
   ATP + Glycerate => H+ + ADP + 2-Phospho-D-glycerate  (cytosol)
   Genes: OCPOBL_26865
Subsystem: 2-O-alpha-mannosyl-D-glycerate degradation

1. Glycolate oxidase, EC 1.1.99.14
   Glycolate + Ubiquinone-8 => Glyoxalate + Ubiquinol-8  (cytosol)
2. Glycolate:(FAD) 2-oxidoreductase, EC 1.1.99.14
   H+ + FAD + Glycolate => Glyoxalate + FADH2  (cytosol)
Subsystem: glycolate and glyoxylate degradation II

1. Glycolate oxidase, EC 1.1.99.14
   Glycolate + Ubiquinone-8 => Glyoxalate + Ubiquinol-8  (cytosol)
2. Glycolate:(FAD) 2-oxidoreductase, EC 1.1.99.14
   H+ + FAD + Glycolate => Glyoxalate + FADH2  (cytosol)
Subsystem: glycolate and glyoxylate degradation III

1. malonyl-[acyl-carrier-protein] carboxy-lyase, EC 4.1.1.87
   H+ + Malonyl-acyl-carrierprotein- => CO2 + Acetyl-ACP  (cytosol)
   Genes: OCPOBL_03330 or OCPOBL_08950
Subsystem: malonate degradation I (biotin-independent)

1. pyruvic (cytochrome b1) dehydrogenase, EC 1.2.5.1, 1.2.2.2
   H2O + Pyruvate + Ubiquinone-8 => CO2 + Acetate + Ubiquinol-8  (cytosol)
   Genes: OCPOBL_03995 or OCPOBL_27655
Subsystem: pyruvate to cytochrome bo oxidase electron transfer

1. pyruvic (cytochrome b1) dehydrogenase, EC 1.2.5.1, 1.2.2.2
   H2O + Pyruvate + Ubiquinone-8 => CO2 + Acetate + Ubiquinol-8  (cytosol)
   Genes: OCPOBL_03995 or OCPOBL_27655
Subsystem: pyruvate to cytochrome bd oxidase electron transfer

1. ATP:3'-dephospho-CoA 5-triphosphoribosyltransferase, EC 2.4.2.52, 2.7.8.25
   ATP + Dephospho-CoA <=> Adenine + 2'-(5''-triphosphoribosyl)-3'-dephospho-CoA  (cytosol)
   Genes: OCPOBL_11575
Subsystem: malonate decarboxylase activation

1. acetyl-CoA:acetoin O-acetyltransferase, EC 2.3.1.190
   NAD + CoA + ACTN => H+ + NADH + Acetyl-CoA + Acetaldehyde  (cytosol)
   Genes: OCPOBL_27255
Subsystem: acetoin degradation

1. Trimethylamine methyltransferase, EC 2.1.1.250
   CoM + (CH3)3N => (CH3)2NH + Methyl CoM  (cytosol)
   Genes: OCPOBL_00425 or OCPOBL_01025
Subsystem: methanogenesis from methylamine

1. Trimethylamine methyltransferase, EC 2.1.1.250
   CoM + (CH3)3N => (CH3)2NH + Methyl CoM  (cytosol)
   Genes: OCPOBL_00425 or OCPOBL_01025
Subsystem: methanogenesis from dimethylamine

1. Trimethylamine methyltransferase, EC 2.1.1.250
   CoM + (CH3)3N => (CH3)2NH + Methyl CoM  (cytosol)
   Genes: OCPOBL_00425 or OCPOBL_01025
Subsystem: methanogenesis from trimethylamine

1. malolactic enzyme, EC 4.1.1.101
   H+ + L-Malate => CO2 + L-Lactate  (cytosol)
   Genes: OCPOBL_17460 or OCPOBL_24755
Subsystem: L-malate degradation I

1. proline oxidase, EC 1.5.1.2
   L-Proline + Ubiquinone-8 => H+ + 1-Pyrroline-5-carboxylate + Ubiquinol-8  (cytosol)
   Genes: OCPOBL_12230
Subsystem: proline to cytochrome bo oxidase electron transfer

1. proline oxidase, EC 1.5.1.2
   L-Proline + Ubiquinone-8 => H+ + 1-Pyrroline-5-carboxylate + Ubiquinol-8  (cytosol)
   Genes: OCPOBL_12230
Subsystem: (5R)-carbapenem carboxylate biosynthesis

1. 1-hydroxyphenazine synthase, EC 2.8.3.10
   H+ + O2 + NADH + phenazine-1-carboxylic acid <=> H2O + CO2 + NAD + 1-hydroxyphenazine  (cytosol)
   Genes: (OCPOBL_11345 and OCPOBL_11350) or OCPOBL_03325 or OCPOBL_18970
Subsystem: 4-toluenecarboxylate degradation

1. 1-hydroxyphenazine synthase, EC 2.8.3.10
   H+ + O2 + NADH + phenazine-1-carboxylic acid <=> H2O + CO2 + NAD + 1-hydroxyphenazine  (cytosol)
   Genes: (OCPOBL_11345 and OCPOBL_11350) or OCPOBL_03325 or OCPOBL_18970
Subsystem: L-carnitine degradation I

1. L-methionine:2-oxo-acid aminotransferase, EC 2.6.1.88
   L-Methionine + 2-Oxo acid <=> H+ + 4-methylthio 2-oxobutyrate + L-Amino acid  (cytosol)
   Genes: OCPOBL_04985
Subsystem: L-homomethionine biosynthesis

1. L-methionine:2-oxo-acid aminotransferase, EC 2.6.1.88
   L-Methionine + 2-Oxo acid <=> H+ + 4-methylthio 2-oxobutyrate + L-Amino acid  (cytosol)
   Genes: OCPOBL_04985
Subsystem: dimethylsulfoniopropanoate biosynthesis III (algae and phytoplankton)

1. L-methionine:2-oxo-acid aminotransferase, EC 2.6.1.88
   L-Methionine + 2-Oxo acid <=> H+ + 4-methylthio 2-oxobutyrate + L-Amino acid  (cytosol)
   Genes: OCPOBL_04985
Subsystem: ethylene biosynthesis III (microbes)

1. methylmalonyl-CoA carboxy-lyase, EC 4.1.1.9
   H+ + L-methylmalonyl-CoA => CO2 + Propionyl-CoA  (cytosol)
   Genes: (OCPOBL_03330 or OCPOBL_06145) and OCPOBL_06160
Subsystem: conversion of succinate to propanoate

1. sn-Glycerol-1-phosphate:NAD 2-oxidoreductase, EC 1.1.1.261
   NAD + DL-Glyceryl 1-phosphate <=> 2 H+ + NADH + Glycerone-phosphate  (cytosol)
   Genes: OCPOBL_07125
2. sn-Glycerol-1-phosphate:NADP 2-oxidoreductase, EC 1.1.1.261
   NADP + DL-Glyceryl 1-phosphate <=> 2 H+ + NADPH + Glycerone-phosphate  (cytosol)
   Genes: OCPOBL_07125
Subsystem: CDP-archaeol biosynthesis

1. sn-Glycerol-1-phosphate:NAD 2-oxidoreductase, EC 1.1.1.261
   NAD + DL-Glyceryl 1-phosphate <=> 2 H+ + NADH + Glycerone-phosphate  (cytosol)
   Genes: OCPOBL_07125
2. sn-Glycerol-1-phosphate:NADP 2-oxidoreductase, EC 1.1.1.261
   NADP + DL-Glyceryl 1-phosphate <=> 2 H+ + NADPH + Glycerone-phosphate  (cytosol)
   Genes: OCPOBL_07125
Subsystem: C25,25 CDP-archaeol biosynthesis

1. 3-hydroxypropionate:NADP+ oxidoreductase, EC 1.1.1.298
   H+ + NADPH + 3-Oxopropanoate => NADP + Hydracrylic acid  (cytosol)
   Genes: OCPOBL_06500 or OCPOBL_14770
Subsystem: uracil degradation III

1. 3-hydroxypropionate:NADP+ oxidoreductase, EC 1.1.1.298
   H+ + NADPH + 3-Oxopropanoate => NADP + Hydracrylic acid  (cytosol)
   Genes: OCPOBL_06500 or OCPOBL_14770
Subsystem: PWY-8120

1. electron bifurcating hydrogenase (NAD, ferredoxin), EC 1.12.1.4
   3 H+ + NADH + 2 Reducedferredoxin => NAD + 2 Oxidizedferredoxin + 2 H2  (cytosol)
   Genes: OCPOBL_04040 and (OCPOBL_04045 or OCPOBL_04300)
Subsystem: hydrogen production I

1. ADP-ribose 1''-phosphate phosphohydrolase, EC 3.1.3.84
   H2O + ADP ribose 1''-phosphate => Phosphate + ADPribose  (cytosol)
Subsystem: tRNA splicing I

1. lithocholate dehydrogenase, EC 1.1.1.392
   NADP + Lithocholate <=> H+ + NADPH + 3-Oxo-5beta-cholanate  (cytosol)
   Genes: OCPOBL_03325 or OCPOBL_15240
2. 3alpha-hydroxycholanate dehydrogenase (NADP+) utilizing DCA, EC 1.1.1.392
   NADP + Deoxycholate <=> H+ + NADPH + (5beta,12alpha)-12-hydroxy-3-oxocholan-24-oate  (cytosol)
   Genes: OCPOBL_03325 or OCPOBL_15240
Subsystem: iso-bile acids biosynthesis II

1. tetrahydrodaidzein reductase
   2 (3R,4S)-tetrahydrodaidzein => H2O + Equol + (S)-4',7-dihydroxyisoflavanone  (cytosol)
   Genes: OCPOBL_18900
Subsystem: daidzin and daidzein degradation

1. RXN-9787, EC 2.8.1.7
   L-Cysteine + a [ThiI sulfur-carrier protein]-L-cysteine => L-Alanine + a ThiI persulfide  (cytosol)
   Genes: OCPOBL_03725 or OCPOBL_25385 or OCPOBL_27840
2. RXN-9788, EC 2.8.1.7
   2 Reducedferredoxin + a ThiI persulfide + Adenylated-ThiS-Proteins => AMP + 2 Oxidizedferredoxin + a [ThiI sulfur-carrier protein]-L-cysteine + C-terminal Gly-NH-CH(2)-C(O)SH residue  (cytosol)
   Genes: OCPOBL_03725 or OCPOBL_25385 or OCPOBL_27840
Subsystem: L-alanine biosynthesis III

1. RXN-9787, EC 2.8.1.7
   L-Cysteine + a [ThiI sulfur-carrier protein]-L-cysteine => L-Alanine + a ThiI persulfide  (cytosol)
   Genes: OCPOBL_03725 or OCPOBL_25385 or OCPOBL_27840
2. RXN-9788, EC 2.8.1.7
   2 Reducedferredoxin + a ThiI persulfide + Adenylated-ThiS-Proteins => AMP + 2 Oxidizedferredoxin + a [ThiI sulfur-carrier protein]-L-cysteine + C-terminal Gly-NH-CH(2)-C(O)SH residue  (cytosol)
   Genes: OCPOBL_03725 or OCPOBL_25385 or OCPOBL_27840
Subsystem: molybdopterin biosynthesis

1. RXN-9787, EC 2.8.1.7
   L-Cysteine + a [ThiI sulfur-carrier protein]-L-cysteine => L-Alanine + a ThiI persulfide  (cytosol)
   Genes: OCPOBL_03725 or OCPOBL_25385 or OCPOBL_27840
2. RXN-9788, EC 2.8.1.7
   2 Reducedferredoxin + a ThiI persulfide + Adenylated-ThiS-Proteins => AMP + 2 Oxidizedferredoxin + a [ThiI sulfur-carrier protein]-L-cysteine + C-terminal Gly-NH-CH(2)-C(O)SH residue  (cytosol)
   Genes: OCPOBL_03725 or OCPOBL_25385 or OCPOBL_27840
Subsystem: [2Fe-2S] iron-sulfur cluster biosynthesis

1. RXN-9787, EC 2.8.1.7
   L-Cysteine + a [ThiI sulfur-carrier protein]-L-cysteine => L-Alanine + a ThiI persulfide  (cytosol)
   Genes: OCPOBL_03725 or OCPOBL_25385 or OCPOBL_27840
2. RXN-9788, EC 2.8.1.7
   2 Reducedferredoxin + a ThiI persulfide + Adenylated-ThiS-Proteins => AMP + 2 Oxidizedferredoxin + a [ThiI sulfur-carrier protein]-L-cysteine + C-terminal Gly-NH-CH(2)-C(O)SH residue  (cytosol)
   Genes: OCPOBL_03725 or OCPOBL_25385 or OCPOBL_27840
Subsystem: tRNA-uridine 2-thiolation and selenation (bacteria)

1. RXN-9787, EC 2.8.1.7
   L-Cysteine + a [ThiI sulfur-carrier protein]-L-cysteine => L-Alanine + a ThiI persulfide  (cytosol)
   Genes: OCPOBL_03725 or OCPOBL_25385 or OCPOBL_27840
2. RXN-9788, EC 2.8.1.7
   2 Reducedferredoxin + a ThiI persulfide + Adenylated-ThiS-Proteins => AMP + 2 Oxidizedferredoxin + a [ThiI sulfur-carrier protein]-L-cysteine + C-terminal Gly-NH-CH(2)-C(O)SH residue  (cytosol)
   Genes: OCPOBL_03725 or OCPOBL_25385 or OCPOBL_27840
Subsystem: bis(guanylyl molybdopterin) cofactor sulfurylation

1. RXN-9787, EC 2.8.1.7
   L-Cysteine + a [ThiI sulfur-carrier protein]-L-cysteine => L-Alanine + a ThiI persulfide  (cytosol)
   Genes: OCPOBL_03725 or OCPOBL_25385 or OCPOBL_27840
2. RXN-9788, EC 2.8.1.7
   2 Reducedferredoxin + a ThiI persulfide + Adenylated-ThiS-Proteins => AMP + 2 Oxidizedferredoxin + a [ThiI sulfur-carrier protein]-L-cysteine + C-terminal Gly-NH-CH(2)-C(O)SH residue  (cytosol)
   Genes: OCPOBL_03725 or OCPOBL_25385 or OCPOBL_27840
Subsystem: cytidylyl molybdenum cofactor sulfurylation

1. TRANS-RXNAVI-26732.ce.brachyexp.NYSTOSE_NYSTOSE
   H2O [cytosol] + ATP [cytosol] + (2,1-beta-D-fructan) [extracellular space] => Phosphate [cytosol] + H+ [cytosol] + ADP [cytosol] + (2,1-beta-D-fructan) [cytosol]
   Genes: OCPOBL_02360 or OCPOBL_09795 or OCPOBL_11185 or OCPOBL_15530 or OCPOBL_18920 or OCPOBL_20580 or OCPOBL_27980 or OCPOBL_28195 or OCPOBL_28215
2. inulinase, intracellular, EC 3.2.1.7
   11 H2O + (2,1-beta-D-fructan) => D-Glucose + 11 D-Fructose  (cytosol)
   Genes: OCPOBL_02615
Subsystem: INULIN-DEGRADATION

1. choline trimethylamine-lyase (acetaldehyde-forming), EC 4.3.99.4
   Choline => Acetaldehyde + (CH3)3N  (cytosol)
   Genes: OCPOBL_06600
Subsystem: choline degradation III

1. 5-hydroxybenzimidazole synthase, EC 4.1.99.23
   NADH + S-Adenosyl-L-methionine + AIR => Phosphate + H+ + NH3 + NAD + Formate + L-Methionine + 5'-Deoxyadenosine + 5-hydroxybenzimidazole  (cytosol)
   Genes: OCPOBL_17875
Subsystem: 5,6-dimethylbenzimidazole biosynthesis II (anaerobic)

1. 5-hydroxybenzimidazole synthase, EC 4.1.99.23
   NADH + S-Adenosyl-L-methionine + AIR => Phosphate + H+ + NH3 + NAD + Formate + L-Methionine + 5'-Deoxyadenosine + 5-hydroxybenzimidazole  (cytosol)
   Genes: OCPOBL_17875
Subsystem: PWY-8095

1. 5-hydroxybenzimidazole synthase, EC 4.1.99.23
   NADH + S-Adenosyl-L-methionine + AIR => Phosphate + H+ + NH3 + NAD + Formate + L-Methionine + 5'-Deoxyadenosine + 5-hydroxybenzimidazole  (cytosol)
   Genes: OCPOBL_17875
Subsystem: PWY-8096

1. 5-hydroxybenzimidazole synthase, EC 4.1.99.23
   NADH + S-Adenosyl-L-methionine + AIR => Phosphate + H+ + NH3 + NAD + Formate + L-Methionine + 5'-Deoxyadenosine + 5-hydroxybenzimidazole  (cytosol)
   Genes: OCPOBL_17875
Subsystem: PWY-8097

1. 3beta-hydroxycholanate 3-dehydrogenase (NAD+) forming isoLCA, EC 1.1.1.391
   NAD + Isolithocholate <=> H+ + NADH + 3-Oxo-5beta-cholanate  (cytosol)
   Genes: OCPOBL_19790 or OCPOBL_27160 or OCPOBL_27470
2. 3beta-hydroxycholanate 3-dehydrogenase (NAD+) forming isoDCA, EC 1.1.1.391
   NAD + 3beta,12alpha-dihydroxy-5beta-cholan-24-oate <=> H+ + NADH + (5beta,12alpha)-12-hydroxy-3-oxocholan-24-oate  (cytosol)
   Genes: OCPOBL_19790 or OCPOBL_27160 or OCPOBL_27470
Subsystem: brassinolide biosynthesis II

1. 3beta-hydroxycholanate 3-dehydrogenase (NAD+) forming isoLCA, EC 1.1.1.391
   NAD + Isolithocholate <=> H+ + NADH + 3-Oxo-5beta-cholanate  (cytosol)
   Genes: OCPOBL_19790 or OCPOBL_27160 or OCPOBL_27470
2. 3beta-hydroxycholanate 3-dehydrogenase (NAD+) forming isoDCA, EC 1.1.1.391
   NAD + 3beta,12alpha-dihydroxy-5beta-cholan-24-oate <=> H+ + NADH + (5beta,12alpha)-12-hydroxy-3-oxocholan-24-oate  (cytosol)
   Genes: OCPOBL_19790 or OCPOBL_27160 or OCPOBL_27470
Subsystem: brassinolide biosynthesis I

1. H2:CoB-CoM heterodisulfide,ferredoxin reductase, EC 1.8.98.5
   CoM-S-S-CoB + 2 Oxidizedferredoxin + 2 H2 => H+ + CoM + HTP + 2 Reducedferredoxin  (cytosol)
   Genes: OCPOBL_23125 and OCPOBL_23135
Subsystem: coenzyme B/coenzyme M regeneration IV (H2-dependent)

1. coenzyme F420:CoB-CoM heterodisulfide,ferredoxin reductase, EC 1.8.98.4
   CoM-S-S-CoB + 2 Oxidizedferredoxin + 2 Reduced coenzyme F420 => H+ + CoM + HTP + 2 Reducedferredoxin + 2 Coenzyme F420-2-c0  (cytosol)
   Genes: OCPOBL_23125 and OCPOBL_23135
Subsystem: coenzyme B/coenzyme M regeneration III (coenzyme F420-dependent)

1. ferredoxin:CoB-CoM heterodisulfide reductase, EC 1.8.7.3
   3 H+ + CoM-S-S-CoB + 2 Reducedferredoxin => CoM + HTP + 2 Oxidizedferredoxin  (cytosol)
   Genes: OCPOBL_23125 and OCPOBL_23135
Subsystem: coenzyme B/coenzyme M regeneration II (ferredoxin-dependent)

1. formate:CoB-CoM heterodisulfide,ferredoxin reductase, EC 1.8.98.6
   H+ + 2 Formate + CoM-S-S-CoB + 2 Oxidizedferredoxin => 2 CO2 + CoM + HTP + 2 Reducedferredoxin  (cytosol)
   Genes: OCPOBL_23125 and OCPOBL_23135
Subsystem: coenzyme B/coenzyme M regeneration V (formate-dependent)

1. sulfoquinovosidase, EC 3.2.1.199
   H2O + 1-(6-sulfo-alpha-D-quinovosyl)glycerol => Glycerol + 6-deoxy-6-sulfo-D-glucopyranose  (cytosol)
   Genes: OCPOBL_01080 or OCPOBL_25550
Subsystem: sulfoquinovosyl diacylglycerides and sulfoquinovosyl glycerol degradation

1. sulfoquinovose isomerase, EC 5.3.1.31
   6-deoxy-6-sulfo-D-glucopyranose <=> 6-deoxy-6-sulfo-D-fructofuranose  (cytosol)
Subsystem: sulfoquinovose degradation III

1. sulfoquinovose isomerase, EC 5.3.1.31
   6-deoxy-6-sulfo-D-glucopyranose <=> 6-deoxy-6-sulfo-D-fructofuranose  (cytosol)
Subsystem: sulfoquinovose degradation V

1. Coupled NADP reduction via ferredoxin and NADH (Nfn), EC 1.6.1.4
   H+ + NADH + 2 NADP + 2 Reducedferredoxin => NAD + 2 NADPH + 2 Oxidizedferredoxin  (cytosol)
   Genes: OCPOBL_08390
Subsystem: NADP-RED-FD-NADH

1. acryloyl-CoA reductase, EC 1.3.1.95
   NADH + Acrylyl-CoA => NAD + Propionyl-CoA  (cytosol)
   Genes: OCPOBL_18970
Subsystem: pyruvate fermentation to propanoate II (acrylate pathway)

1. Na(+)-translocating ferredoxin:NAD(+) oxidoreductase complex
   H+ [cytosol] + NAD [cytosol] + 2 Na+ [cytosol] + 2 Reducedferredoxin [cytosol] => NADH [cytosol] + 2 Na+ [extracellular space] + 2 Oxidizedferredoxin [cytosol]
   Genes: OCPOBL_06210 and OCPOBL_06215 and OCPOBL_06220 and OCPOBL_06225 and OCPOBL_06230 and OCPOBL_06235
Subsystem: NA-TRANSLOCATING-RNF

1. Extracellular xylooligosaccharide degradation, EC 3.2.1.37
   9 H2O + Xylan-b-1-4-e0 => 10 Xylose  (extracellular space)
   Genes: OCPOBL_15675 or OCPOBL_25205
Subsystem: (1,4)-beta-D-xylan degradation

1. debranching enzyme, glycogen α-1,6-glucanohydrolase, EC 3.2.1.68
   H2O + Glycogen => Maltose + Amylotriose  (extracellular space)
   Genes: OCPOBL_10205
Subsystem: trehalose biosynthesis V